# Biosynthesis of secondary metabolites - Mariniblastus fucicola (part 1 of 2)
KEGG pathway mff01110
Organism: Mariniblastus fucicola (Prokaryotes > Bacteria > Planctomycetota > Mariniblastus)
Genes are placed on KEGG's reference pathway by orthology. The organism may not use every step.
Class: Pathway map

Valine/isoleucine biosynthesis, pyruvate => valine / 2-oxobutanoate => isoleucine (module M00019, complete in this genome):
Step 1: Pyruvate <=> (S)-2-Acetolactate. (S)-2-Acetolactate + CO2 <=> 2 Pyruvate (R00226, EC 2.2.1.6). Catalysed by acetolactate synthase I/II/III large subunit: ilvB (MFFC18_43910); acetolactate synthase I/III small subunit: ilvH (MFFC18_43920).
Step 2: (S)-2-Acetolactate <=> 3-Hydroxy-3-methyl-2-oxobutanoic acid (R05071, EC 1.1.1.86). Catalysed by ketol-acid reductoisomerase: ilvC_1 (MFFC18_06200), ilvC_2 (MFFC18_34760).
Step 3: 3-Hydroxy-3-methyl-2-oxobutanoic acid <=> (R)-2,3-Dihydroxy-3-methylbutanoate. (R)-2,3-Dihydroxy-3-methylbutanoate + NADP+ <=> 3-Hydroxy-3-methyl-2-oxobutanoic acid + NADPH + H+ (R04440, EC 1.1.1.86). Catalysed by ketol-acid reductoisomerase: ilvC_1, ilvC_2.
Alternative to steps 2-3: (S)-2-Acetolactate => (R)-2,3-Dihydroxy-3-methylbutanoate. (R)-2,3-Dihydroxy-3-methylbutanoate + NADP+ <=> (S)-2-Acetolactate + NADPH + H+ (R04439, EC 1.1.1.86). Catalysed by ketol-acid reductoisomerase: ilvC_1, ilvC_2.
Step 4: (R)-2,3-Dihydroxy-3-methylbutanoate <=> 3-Methyl-2-oxobutanoic acid. (R)-2,3-Dihydroxy-3-methylbutanoate <=> 3-Methyl-2-oxobutanoic acid + H2O (R04441, EC 4.2.1.9). Catalysed by dihydroxy-acid dehydratase: ilvD_2 (MFFC18_46830).
Step 5: 3-Methyl-2-oxobutanoic acid <=> L-Valine. L-Valine + 2-Oxoglutarate <=> 3-Methyl-2-oxobutanoic acid + L-Glutamate (R01214, EC 2.6.1.42). Catalysed by branched-chain amino acid aminotransferase: ilvE (MFFC18_40580).
Step 6: New starting compound: 2-Oxobutanoate <=> (S)-2-Aceto-2-hydroxybutanoate. Pyruvate + 2-Oxobutanoate <=> (S)-2-Aceto-2-hydroxybutanoate + CO2 (R08648, EC 2.2.1.6). Catalysed by acetolactate synthase I/II/III large subunit: ilvB; acetolactate synthase I/III small subunit: ilvH.
Step 7: (S)-2-Aceto-2-hydroxybutanoate <=> (R)-3-Hydroxy-3-methyl-2-oxopentanoate (R05069, EC 1.1.1.86). Catalysed by ketol-acid reductoisomerase: ilvC_1, ilvC_2.
Step 8: (R)-3-Hydroxy-3-methyl-2-oxopentanoate <=> (R)-2,3-Dihydroxy-3-methylpentanoate. (R)-2,3-Dihydroxy-3-methylpentanoate + NADP+ <=> (R)-3-Hydroxy-3-methyl-2-oxopentanoate + NADPH + H+ (R05068, EC 1.1.1.86). Catalysed by ketol-acid reductoisomerase: ilvC_1, ilvC_2.
Step 9: (R)-2,3-Dihydroxy-3-methylpentanoate <=> (S)-3-Methyl-2-oxopentanoic acid. (R)-2,3-Dihydroxy-3-methylpentanoate <=> (S)-3-Methyl-2-oxopentanoic acid + H2O (R05070, EC 4.2.1.9). Catalysed by dihydroxy-acid dehydratase: ilvD_2.
Step 10: (S)-3-Methyl-2-oxopentanoic acid <=> L-Isoleucine. L-Isoleucine + 2-Oxoglutarate <=> (S)-3-Methyl-2-oxopentanoic acid + L-Glutamate (R02199, EC 2.6.1.42). Catalysed by branched-chain amino acid aminotransferase: ilvE.

Lysine biosynthesis, DAP aminotransferase pathway, aspartate => lysine (module M00527, complete in this genome):
Step 1: L-Aspartate <=> 4-Phospho-L-aspartate. ATP + L-Aspartate <=> ADP + 4-Phospho-L-aspartate (R00480, EC 2.7.2.4). Catalysed by aspartate kinase: ask (MFFC18_10890).
Step 2: 4-Phospho-L-aspartate <=> L-Aspartate 4-semialdehyde. L-Aspartate 4-semialdehyde + Orthophosphate + NADP+ <=> 4-Phospho-L-aspartate + NADPH + H+ (R02291, EC 1.2.1.11). Catalysed by aspartate-semialdehyde dehydrogenase: asd (MFFC18_41920).
Step 3: L-Aspartate 4-semialdehyde <=> (2S,4S)-4-Hydroxy-2,3,4,5-tetrahydrodipicolinate. L-Aspartate 4-semialdehyde + Pyruvate <=> (2S,4S)-4-Hydroxy-2,3,4,5-tetrahydrodipicolinate + H2O (R10147, EC 4.3.3.7). Catalysed by 4-hydroxy-tetrahydrodipicolinate synthase: dapA_2 (MFFC18_33280).
Step 4: (2S,4S)-4-Hydroxy-2,3,4,5-tetrahydrodipicolinate <=> 2,3,4,5-Tetrahydrodipicolinate. 2,3,4,5-Tetrahydrodipicolinate + NAD+ + H2O <=> (2S,4S)-4-Hydroxy-2,3,4,5-tetrahydrodipicolinate + NADH + H+ (R04198, EC 1.17.1.8). Catalysed by 4-hydroxy-tetrahydrodipicolinate reductase: dapB (MFFC18_38120). Alternatively: 2,3,4,5-Tetrahydrodipicolinate + NADP+ + H2O <=> (2S,4S)-4-Hydroxy-2,3,4,5-tetrahydrodipicolinate + NADPH + H+ (R04199, EC 1.17.1.8). Catalysed by 4-hydroxy-tetrahydrodipicolinate reductase: dapB.
Step 5: 2,3,4,5-Tetrahydrodipicolinate <=> LL-2,6-Diaminoheptanedioate. LL-2,6-Diaminoheptanedioate + 2-Oxoglutarate <=> 2,3,4,5-Tetrahydrodipicolinate + L-Glutamate + H2O (R07613, EC 2.6.1.83). Catalysed by LL-diaminopimelate aminotransferase: dapL (MFFC18_12140).
Step 6: LL-2,6-Diaminoheptanedioate <=> meso-2,6-Diaminoheptanedioate (R02735, EC 5.1.1.7). Catalysed by diaminopimelate epimerase: dapF (MFFC18_35270).
Step 7: meso-2,6-Diaminoheptanedioate <=> L-Lysine. meso-2,6-Diaminoheptanedioate <=> L-Lysine + CO2 (R00451, EC 4.1.1.20). Catalysed by diaminopimelate decarboxylase: lysA_1 (MFFC18_13900), lysA_2 (MFFC18_37620).

Shikimate pathway, phosphoenolpyruvate + erythrose-4P => chorismate (module M00022, complete in this genome):
Step 1: Phosphoenolpyruvate + D-Erythrose 4-phosphate <=> 2-Dehydro-3-deoxy-D-arabino-heptonate 7-phosphate. Phosphoenolpyruvate + D-Erythrose 4-phosphate + H2O <=> 2-Dehydro-3-deoxy-D-arabino-heptonate 7-phosphate + Orthophosphate (R01826, EC 2.5.1.54). Catalysed by 3-deoxy-7-phosphoheptulonate synthase: aroH (MFFC18_21770).
Step 2: 2-Dehydro-3-deoxy-D-arabino-heptonate 7-phosphate <=> 3-Dehydroquinate. 2-Dehydro-3-deoxy-D-arabino-heptonate 7-phosphate <=> 3-Dehydroquinate + Orthophosphate (R03083, EC 4.2.3.4). Catalysed by 3-dehydroquinate synthase: aroB_1 (MFFC18_04730), aroB_2 (MFFC18_11910).
Step 3: 3-Dehydroquinate <=> 3-Dehydroshikimate. 3-Dehydroquinate <=> 3-Dehydroshikimate + H2O (R03084, EC 4.2.1.10). Catalysed by 3-dehydroquinate dehydratase / shikimate dehydrogenase: aroE (MFFC18_42020).
Step 4: 3-Dehydroshikimate <=> Shikimate. Shikimate + NADP+ <=> 3-Dehydroshikimate + NADPH + H+ (R02413, EC 1.1.1.25). Catalysed by 3-dehydroquinate dehydratase / shikimate dehydrogenase: aroE.
Step 5: Shikimate <=> Shikimate 3-phosphate. ATP + Shikimate <=> ADP + Shikimate 3-phosphate (R02412, EC 2.7.1.71). Catalysed by shikimate kinase: aroK (MFFC18_42010).
Step 6: Shikimate 3-phosphate <=> 5-O-(1-Carboxyvinyl)-3-phosphoshikimate. Phosphoenolpyruvate + Shikimate 3-phosphate <=> Orthophosphate + 5-O-(1-Carboxyvinyl)-3-phosphoshikimate (R03460, EC 2.5.1.19). Catalysed by 3-phosphoshikimate 1-carboxyvinyltransferase: aroA (MFFC18_23730).
Step 7: 5-O-(1-Carboxyvinyl)-3-phosphoshikimate <=> Chorismate. 5-O-(1-Carboxyvinyl)-3-phosphoshikimate <=> Chorismate + Orthophosphate (R01714, EC 4.2.3.5). Catalysed by chorismate synthase: aroC (MFFC18_16210).

Leucine biosynthesis, 2-oxoisovalerate => 2-oxoisocaproate (module M00432, complete in this genome):
Step 1: 3-Methyl-2-oxobutanoic acid + Acetyl-CoA <=> alpha-Isopropylmalate. alpha-Isopropylmalate + CoA <=> Acetyl-CoA + 3-Methyl-2-oxobutanoic acid + H2O (R01213, EC 2.3.3.13). Catalysed by 2-isopropylmalate synthase: leuA (MFFC18_27450).
Step 2: alpha-Isopropylmalate <=> (2R,3S)-3-Isopropylmalate. alpha-Isopropylmalate <=> 2-Isopropylmaleate + H2O (R03968, EC 4.2.1.33). Catalysed by 3-isopropylmalate/(R)-2-methylmalate dehydratase large subunit: leuC (MFFC18_10870); 3-isopropylmalate/(R)-2-methylmalate dehydratase small subunit: leuD1 (MFFC18_11060). Then: (2R,3S)-3-Isopropylmalate <=> 2-Isopropylmaleate + H2O (R04001, EC 4.2.1.33). Catalysed by 3-isopropylmalate/(R)-2-methylmalate dehydratase large subunit: leuC; 3-isopropylmalate/(R)-2-methylmalate dehydratase small subunit: leuD1.
Step 3: (2R,3S)-3-Isopropylmalate => 4-Methyl-2-oxopentanoate. (2R,3S)-3-Isopropylmalate + NAD+ <=> (2S)-2-Isopropyl-3-oxosuccinate + NADH + H+ (R04426, EC 1.1.1.85). Catalysed by 3-isopropylmalate dehydrogenase: leuB_1 (MFFC18_36560), leuB_2 (MFFC18_42710). Then: 4-Methyl-2-oxopentanoate + CO2 <=> (2S)-2-Isopropyl-3-oxosuccinate (R01652). Non-enzymatic.

Cysteine biosynthesis, serine => cysteine (module M00021, complete in this genome):
Step 1: L-Serine <=> O-Acetyl-L-serine. L-Serine + Acetyl-CoA <=> O-Acetyl-L-serine + CoA (R00586, EC 2.3.1.30). Catalysed by serine O-acetyltransferase: cysE (MFFC18_49750).
Step 2: O-Acetyl-L-serine + Hydrogen sulfide <=> L-Cysteine. O-Acetyl-L-serine + Hydrogen sulfide <=> L-Cysteine + Acetate (R00897, EC 2.5.1.47). Catalysed by cysteine synthase: cysK1_1 (MFFC18_41520), cysK1_2 (MFFC18_44840).

Heme biosynthesis, plants and bacteria, glutamate => heme (module M00121, partly present):
Step 1: L-Glutamate <=> L-Glutamyl-tRNA(Glu). tRNA(Glu) + L-Glutamate + ATP <=> L-Glutamyl-tRNA(Glu) + Diphosphate + AMP (R05578, EC 6.1.1.17). Catalysed by glutamyl-tRNA synthetase: gltX (MFFC18_37350).
Step 2: L-Glutamyl-tRNA(Glu) <=> (S)-4-Amino-5-oxopentanoate. L-Glutamyl-tRNA(Glu) + NADPH + H+ <=> (S)-4-Amino-5-oxopentanoate + tRNA(Glu) + NADP+ (R04109, EC 1.2.1.70). Catalysed by glutamyl-tRNA reductase: hemA (MFFC18_00980).
Step 3: (S)-4-Amino-5-oxopentanoate <=> 5-Aminolevulinate. 5-Aminolevulinate <=> (S)-4-Amino-5-oxopentanoate (R02272, EC 5.4.3.8). Catalysed by glutamate-1-semialdehyde 2,1-aminomutase: hemL_1 (MFFC18_22220), hemL_2 (MFFC18_28330), hemL1 (MFFC18_36200).
Step 4: 5-Aminolevulinate <=> Porphobilinogen. 2 5-Aminolevulinate <=> Porphobilinogen + 2 H2O (R00036, EC 4.2.1.24). Catalysed by porphobilinogen synthase: hemB (MFFC18_30110).
Step 5: Porphobilinogen <=> Hydroxymethylbilane. 4 Porphobilinogen + H2O <=> Hydroxymethylbilane + 4 Ammonia (R00084, EC 2.5.1.61). Catalysed by hydroxymethylbilane synthase: hemC (MFFC18_35560).
Step 6: Hydroxymethylbilane <=> Uroporphyrinogen III. Reaction R03165. No gene is listed for this step.
Step 7: Uroporphyrinogen III <=> Coproporphyrinogen III. Uroporphyrinogen III <=> Coproporphyrinogen III + 4 CO2 (R03197, EC 4.1.1.37). Catalysed by uroporphyrinogen decarboxylase: hemE (MFFC18_43710).
Step 8: Coproporphyrinogen III <=> Protoporphyrinogen IX. Reaction R03220 or R06895. No gene is listed for this step.
Step 9: Protoporphyrinogen IX <=> Protoporphyrin. Protoporphyrinogen IX + 3 Oxygen <=> Protoporphyrin + 3 Hydrogen peroxide (R03222, EC 1.3.3.4). Catalysed by protoporphyrinogen/coproporphyrinogen III oxidase: hemY (MFFC18_02050). Alternatively: Protoporphyrinogen IX + 3 Quinone <=> Protoporphyrin + 3 Hydroquinone (R09489, EC 1.3.5.3). Catalysed by menaquinone-dependent protoporphyrinogen oxidase: hemG (MFFC18_02820).
Step 10: Protoporphyrin <=> Heme. Protoporphyrin + Fe2+ <=> Heme + 2 H+ (R00310, EC 4.98.1.1). Catalysed by protoporphyrin/coproporphyrin ferrochelatase: hemH (MFFC18_44690).

Riboflavin biosynthesis, plants and bacteria, GTP => riboflavin/FMN/FAD (module M00125, partly present):
Step 1: GTP <=> 2,5-Diamino-6-(5-phospho-D-ribosylamino)pyrimidin-4(3H)-one. GTP + 4 H2O <=> Formate + 2,5-Diamino-6-(5-phospho-D-ribosylamino)pyrimidin-4(3H)-one + 2 Orthophosphate (R00425, EC 3.5.4.25). Catalysed by 3,4-dihydroxy 2-butanone 4-phosphate synthase / GTP cyclohydrolase II: ribBA (MFFC18_12570).
Step 2: 2,5-Diamino-6-(5-phospho-D-ribosylamino)pyrimidin-4(3H)-one <=> 5-Amino-6-(5'-phosphoribosylamino)uracil. 2,5-Diamino-6-(5-phospho-D-ribosylamino)pyrimidin-4(3H)-one + H2O <=> 5-Amino-6-(5'-phosphoribosylamino)uracil + Ammonia (R03459, EC 3.5.4.26). Catalysed by diaminohydroxyphosphoribosylaminopyrimidine deaminase / 5-amino-6-(5-phosphoribosylamino)uracil reductase: ribD (MFFC18_06360).
Step 3: 5-Amino-6-(5'-phosphoribosylamino)uracil <=> 5-Amino-6-(5'-phospho-D-ribitylamino)uracil. 5-Amino-6-(5'-phospho-D-ribitylamino)uracil + NADP+ <=> 5-Amino-6-(5'-phosphoribosylamino)uracil + NADPH + H+ (R03458, EC 1.1.1.193). Catalysed by diaminohydroxyphosphoribosylaminopyrimidine deaminase / 5-amino-6-(5-phosphoribosylamino)uracil reductase: ribD.
Step 4: 5-Amino-6-(5'-phospho-D-ribitylamino)uracil <=> 5-Amino-6-(1-D-ribitylamino)uracil. Reaction R07280. No gene is listed for this step.
Step 5: New starting compound: D-Ribulose 5-phosphate <=> L-3,4-Dihydroxybutan-2-one 4-phosphate. D-Ribulose 5-phosphate <=> L-3,4-Dihydroxybutan-2-one 4-phosphate + Formate (R07281, EC 4.1.99.12). Catalysed by 3,4-dihydroxy 2-butanone 4-phosphate synthase / GTP cyclohydrolase II: ribBA.
Step 6: 5-Amino-6-(1-D-ribitylamino)uracil + L-3,4-Dihydroxybutan-2-one 4-phosphate <=> 6,7-Dimethyl-8-(D-ribityl)lumazine. 5-Amino-6-(1-D-ribitylamino)uracil + L-3,4-Dihydroxybutan-2-one 4-phosphate <=> 6,7-Dimethyl-8-(D-ribityl)lumazine + 2 H2O + Orthophosphate (R04457, EC 2.5.1.78). Catalysed by 6,7-dimethyl-8-ribityllumazine synthase: ribH (MFFC18_41820).
Step 7: 6,7-Dimethyl-8-(D-ribityl)lumazine <=> Riboflavin. 2 6,7-Dimethyl-8-(D-ribityl)lumazine <=> Riboflavin + 5-Amino-6-(1-D-ribitylamino)uracil (R00066, EC 2.5.1.9). Catalysed by riboflavin synthase: ribE (MFFC18_07980).
Step 8: Riboflavin <=> FMN. ATP + Riboflavin <=> ADP + FMN (R00549, EC 2.7.1.26). Catalysed by riboflavin kinase / FMN adenylyltransferase: ribF (MFFC18_43590).
Step 9: FMN <=> FAD. ATP + FMN <=> Diphosphate + FAD (R00161, EC 2.7.7.2). Catalysed by riboflavin kinase / FMN adenylyltransferase: ribF.

C5 isoprenoid biosynthesis, non-mevalonate pathway (module M00096, partly present):
Step 1: D-Glyceraldehyde 3-phosphate + Pyruvate <=> 1-Deoxy-D-xylulose 5-phosphate. Pyruvate + D-Glyceraldehyde 3-phosphate <=> 1-Deoxy-D-xylulose 5-phosphate + CO2 (R05636, EC 2.2.1.7). Catalysed by 1-deoxy-D-xylulose-5-phosphate synthase: dxs (MFFC18_35510).
Step 2: 1-Deoxy-D-xylulose 5-phosphate <=> 2-C-Methyl-D-erythritol 4-phosphate. 2-C-Methyl-D-erythritol 4-phosphate + NADP+ <=> 1-Deoxy-D-xylulose 5-phosphate + NADPH + H+ (R05688, EC 1.1.1.267). Catalysed by 1-deoxy-D-xylulose-5-phosphate reductoisomerase: dxr (MFFC18_08330).
Step 3: 2-C-Methyl-D-erythritol 4-phosphate <=> 4-(Cytidine 5'-diphospho)-2-C-methyl-D-erythritol. 2-C-Methyl-D-erythritol 4-phosphate + CTP <=> 4-(Cytidine 5'-diphospho)-2-C-methyl-D-erythritol + Diphosphate (R05633, EC 2.7.7.60). Catalysed by 2-C-methyl-D-erythritol 4-phosphate cytidylyltransferase: ispD (MFFC18_11770).
Step 4: 4-(Cytidine 5'-diphospho)-2-C-methyl-D-erythritol <=> 2-Phospho-4-(cytidine 5'-diphospho)-2-C-methyl-D-erythritol. 4-(Cytidine 5'-diphospho)-2-C-methyl-D-erythritol + ATP <=> 2-Phospho-4-(cytidine 5'-diphospho)-2-C-methyl-D-erythritol + ADP (R05634, EC 2.7.1.148). Catalysed by 4-diphosphocytidyl-2-C-methyl-D-erythritol kinase: ispE (MFFC18_10560).
Step 5: 2-Phospho-4-(cytidine 5'-diphospho)-2-C-methyl-D-erythritol <=> 2-C-Methyl-D-erythritol 2,4-cyclodiphosphate. 2-Phospho-4-(cytidine 5'-diphospho)-2-C-methyl-D-erythritol <=> 2-C-Methyl-D-erythritol 2,4-cyclodiphosphate + CMP (R05637, EC 4.6.1.12). Catalysed by 2-C-methyl-D-erythritol 2,4-cyclodiphosphate synthase: ispF (MFFC18_38610).
Step 6: 2-C-Methyl-D-erythritol 2,4-cyclodiphosphate <=> 1-Hydroxy-2-methyl-2-butenyl 4-diphosphate. 2-C-Methyl-D-erythritol 2,4-cyclodiphosphate + 2 Reduced ferredoxin <=> 1-Hydroxy-2-methyl-2-butenyl 4-diphosphate + H2O + 2 Oxidized ferredoxin (R08689, EC 1.17.7.1). Catalysed by (E)-4-hydroxy-3-methylbut-2-enyl-diphosphate synthase: ispG (MFFC18_30490). Alternatively: 1-Hydroxy-2-methyl-2-butenyl 4-diphosphate + H2O + Oxidized flavodoxin <=> 2-C-Methyl-D-erythritol 2,4-cyclodiphosphate + Reduced flavodoxin (R10859, EC 1.17.7.3). Catalysed by (E)-4-hydroxy-3-methylbut-2-enyl-diphosphate synthase: ispG.
Step 7: 1-Hydroxy-2-methyl-2-butenyl 4-diphosphate <=> Isopentenyl diphosphate. 1-Hydroxy-2-methyl-2-butenyl 4-diphosphate + 2 Reduced ferredoxin + 2 H+ <=> Isopentenyl diphosphate + 2 Oxidized ferredoxin + H2O (R05884, EC 1.17.7.4). Catalysed by 4-hydroxy-3-methylbut-2-en-1-yl diphosphate reductase: ispH (MFFC18_10150).
Step 8: Isopentenyl diphosphate <=> Dimethylallyl diphosphate. Reaction R01123. No gene is listed for this step.

Histidine biosynthesis, PRPP => histidine (module M00026, partly present):
Step 1: 5-Phospho-alpha-D-ribose 1-diphosphate <=> 1-(5-Phospho-D-ribosyl)-ATP. 1-(5-Phospho-D-ribosyl)-ATP + Diphosphate <=> ATP + 5-Phospho-alpha-D-ribose 1-diphosphate (R01071, EC 2.4.2.17). Catalysed by ATP phosphoribosyltransferase: hisG (MFFC18_51470).
Step 2: 1-(5-Phospho-D-ribosyl)-ATP <=> Phosphoribosyl-AMP. Reaction R04035. No gene is listed for this step.
Step 3: Phosphoribosyl-AMP <=> 5-(5-Phospho-D-ribosylaminoformimino)-1-(5-phosphoribosyl)-imidazole-4-carboxamide. Reaction R04037. No gene is listed for this step.
Step 4: 5-(5-Phospho-D-ribosylaminoformimino)-1-(5-phosphoribosyl)-imidazole-4-carboxamide <=> N-(5'-Phospho-D-1'-ribulosylformimino)-5-amino-1-(5''-phospho-D-ribosyl)-4-imidazolecarboxamide (R04640, EC 5.3.1.16). Catalysed by phosphoribosylformimino-5-aminoimidazole carboxamide ribotide isomerase: MFFC18_09340, MFFC18_50330.
Step 5: N-(5'-Phospho-D-1'-ribulosylformimino)-5-amino-1-(5''-phospho-D-ribosyl)-4-imidazolecarboxamide <=> D-erythro-1-(Imidazol-4-yl)glycerol 3-phosphate. N-(5'-Phospho-D-1'-ribulosylformimino)-5-amino-1-(5''-phospho-D-ribosyl)-4-imidazolecarboxamide + L-Glutamine <=> D-erythro-1-(Imidazol-4-yl)glycerol 3-phosphate + 1-(5'-Phosphoribosyl)-5-amino-4-imidazolecarboxamide + L-Glutamate (R04558, EC 4.3.2.10). Catalysed by imidazole glycerol-phosphate synthase subunit HisF: hisF (MFFC18_51500); imidazole glycerol-phosphate synthase subunit HisH: hisH (MFFC18_51490).
Step 6: D-erythro-1-(Imidazol-4-yl)glycerol 3-phosphate <=> 3-(Imidazol-4-yl)-2-oxopropyl phosphate. D-erythro-1-(Imidazol-4-yl)glycerol 3-phosphate <=> 3-(Imidazol-4-yl)-2-oxopropyl phosphate + H2O (R03457, EC 4.2.1.19). Catalysed by imidazoleglycerol-phosphate dehydratase / histidinol-phosphatase: hisB (MFFC18_51480).
Step 7: 3-(Imidazol-4-yl)-2-oxopropyl phosphate <=> L-Histidinol phosphate. Reaction R03243. No gene is listed for this step.
Step 8: L-Histidinol phosphate <=> L-Histidinol. L-Histidinol phosphate + H2O <=> L-Histidinol + Orthophosphate (R03013, EC 3.1.3.15). Catalysed by imidazoleglycerol-phosphate dehydratase / histidinol-phosphatase: hisB; histidinol-phosphatase: hisN (MFFC18_38150).
Step 9: L-Histidinol <=> L-Histidinal. L-Histidinol + NAD+ <=> L-Histidinal + NADH + H+ (R03012, EC 1.1.1.23). Catalysed by histidinol dehydrogenase: hisD (MFFC18_51520).
Step 10: L-Histidinal <=> L-Histidine. L-Histidinal + H2O + NAD+ <=> L-Histidine + NADH + H+ (R01163, EC 1.1.1.23). Catalysed by histidinol dehydrogenase: hisD.

Tryptophan biosynthesis, chorismate => tryptophan (module M00023, partly present):
Step 1: Chorismate <=> Anthranilate. Chorismate + Ammonia <=> Anthranilate + Pyruvate + H2O (R00985, EC 4.1.3.27). Catalysed by anthranilate synthase component I: trpE (MFFC18_04290). Alternatively: Chorismate + L-Glutamine <=> Anthranilate + Pyruvate + L-Glutamate (R00986, EC 4.1.3.27). Catalysed by anthranilate synthase component I: trpE.
Step 2: Anthranilate <=> N-(5-Phospho-D-ribosyl)anthranilate. N-(5-Phospho-D-ribosyl)anthranilate + Diphosphate <=> Anthranilate + 5-Phospho-alpha-D-ribose 1-diphosphate (R01073, EC 2.4.2.18). Catalysed by anthranilate phosphoribosyltransferase: trpD (MFFC18_43050).
Step 3: N-(5-Phospho-D-ribosyl)anthranilate <=> 1-(2-Carboxyphenylamino)-1-deoxy-D-ribulose 5-phosphate (R03509, EC 5.3.1.24). Catalysed by phosphoribosylanthranilate isomerase: trpF (MFFC18_16840).
Step 4: 1-(2-Carboxyphenylamino)-1-deoxy-D-ribulose 5-phosphate <=> Indoleglycerol phosphate. 1-(2-Carboxyphenylamino)-1-deoxy-D-ribulose 5-phosphate <=> Indoleglycerol phosphate + CO2 + H2O (R03508, EC 4.1.1.48). Catalysed by indole-3-glycerol phosphate synthase: trpC (MFFC18_17930).
Step 5: Indoleglycerol phosphate <=> L-Tryptophan. L-Serine + Indoleglycerol phosphate <=> L-Tryptophan + D-Glyceraldehyde 3-phosphate + H2O (R02722, EC 4.2.1.20). Catalysed by tryptophan synthase alpha chain: trpA (MFFC18_04330); tryptophan synthase beta chain: trpB (MFFC18_04360).

Threonine biosynthesis, aspartate => homoserine => threonine (module M00018, partly present):
Step 1: L-Aspartate <=> 4-Phospho-L-aspartate. Reaction R00480 (ask), as in step 1 of module M00527.
Step 2: 4-Phospho-L-aspartate <=> L-Aspartate 4-semialdehyde. Reaction R02291 (asd), as in step 2 of module M00527.
Step 3: L-Aspartate 4-semialdehyde <=> L-Homoserine. L-Homoserine + NAD+ <=> L-Aspartate 4-semialdehyde + NADH + H+ (R01773, EC 1.1.1.3). Catalysed by homoserine dehydrogenase: hom (MFFC18_36540). Alternatively: L-Homoserine + NADP+ <=> L-Aspartate 4-semialdehyde + NADPH + H+ (R01775, EC 1.1.1.3). Catalysed by homoserine dehydrogenase: hom.
Step 4: L-Homoserine <=> O-Phospho-L-homoserine. Reaction R01771. No gene is listed for this step.
Step 5: O-Phospho-L-homoserine <=> L-Threonine. O-Phospho-L-homoserine + H2O <=> L-Threonine + Orthophosphate (R01466, EC 4.2.3.1). Catalysed by threonine synthase: thrC (MFFC18_41570).

Trehalose biosynthesis, D-glucose-1P => trehalose (module M00565, partly present):
Step 1: D-Glucose 1-phosphate <=> ADP-glucose. ATP + D-Glucose 1-phosphate <=> Diphosphate + ADP-glucose (R00948, EC 2.7.7.27). Catalysed by glucose-1-phosphate adenylyltransferase: glgC_1 (MFFC18_08060), glgC_2 (MFFC18_16820).
Step 2: ADP-glucose <=> Amylose. ADP-glucose + Amylose <=> ADP + Amylose (R02421, EC 2.4.1.21). Catalysed by starch synthase: glgA_1 (MFFC18_00220).
Step 3: Amylose <=> Starch (R02110, EC 2.4.1.18). Catalysed by 1,4-alpha-glucan branching enzyme: glgB_1 (MFFC18_24910), glgB_2 (MFFC18_37650).
Step 4: Starch <=> Maltodextrin. Starch + n H2O <=> (n+1) Maltodextrin (R11261, EC 3.2.1.68). Catalysed by isoamylase: glgX (MFFC18_09250).
Step 5: Maltodextrin <=> 1-alpha-D-[(1->4)-alpha-D-Glucosyl](n-1)-alpha-D-glucopyranoside. Reaction R01824. No gene is listed for this step.
Step 6: 1-alpha-D-[(1->4)-alpha-D-Glucosyl](n-1)-alpha-D-glucopyranoside <=> alpha,alpha-Trehalose. 1-alpha-D-[(1->4)-alpha-D-Glucosyl](n-1)-alpha-D-glucopyranoside + H2O <=> alpha,alpha-Trehalose + Maltodextrin (R11256, EC 3.2.1.141). Catalysed by maltooligosyltrehalose trehalohydrolase: treZ (MFFC18_33610).

Ornithine-ammonia cycle (module M00978, partly present):
Step 1: Ammonia <=> L-Glutamine. ATP + L-Glutamate + Ammonia <=> ADP + Orthophosphate + L-Glutamine (R00253, EC 6.3.1.2). Catalysed by glutamine synthetase: glnII (MFFC18_06530), glnA (MFFC18_08310).
Step 2: L-Glutamine <=> Carbamoyl phosphate. 2 ATP + L-Glutamine + HCO3- + H2O <=> 2 ADP + Orthophosphate + L-Glutamate + Carbamoyl phosphate (R00575, EC 6.3.5.5). Catalysed by carbamoyl-phosphate synthase large subunit: carB (MFFC18_49380); carbamoyl-phosphate synthase small subunit: carA (MFFC18_07990).
Step 3: Carbamoyl phosphate <=> L-Citrulline. Carbamoyl phosphate + L-Ornithine <=> Orthophosphate + L-Citrulline (R01398, EC 2.1.3.3). Catalysed by ornithine carbamoyltransferase: argF (MFFC18_20320).
Step 4: L-Citrulline <=> N-(L-Arginino)succinate. ATP + L-Citrulline + L-Aspartate <=> AMP + Diphosphate + N-(L-Arginino)succinate (R01954, EC 6.3.4.5). Catalysed by argininosuccinate synthase: argG (MFFC18_36810).
Step 5: N-(L-Arginino)succinate <=> L-Arginine. N-(L-Arginino)succinate <=> Fumarate + L-Arginine (R01086, EC 4.3.2.1). Catalysed by argininosuccinate lyase: MFFC18_49360.
Step 6: L-Arginine <=> CO2 + Ammonia. Reaction R13308. No gene is listed for this step.

Glyoxylate cycle (module M00012, partly present):
Step 1: Acetyl-CoA + Oxaloacetate <=> Citrate. Citrate + CoA <=> Acetyl-CoA + H2O + Oxaloacetate (R00351, EC 2.3.3.1, 2.3.3.5). Catalysed by citrate synthase: gltA2 (MFFC18_31680); 2-methylcitrate synthase: prpC (MFFC18_09460).
Step 2: Citrate <=> cis-Aconitate. Citrate <=> cis-Aconitate + H2O (R01325, EC 4.2.1.3). Catalysed by aconitate hydratase: acn (MFFC18_25360).
Step 3: cis-Aconitate <=> Isocitrate. Isocitrate <=> cis-Aconitate + H2O (R01900, EC 4.2.1.3). Catalysed by aconitate hydratase: acn.
Step 4: Isocitrate <=> Glyoxylate. Reaction R00479. No gene is listed for this step.
Step 5: Acetyl-CoA + Glyoxylate => (S)-Malate. Reaction R00472 or R00473 then R10612. No gene is listed for this step.
Step 6: (S)-Malate <=> Oxaloacetate. (S)-Malate + NAD+ <=> Oxaloacetate + NADH + H+ (R00342, EC 1.1.1.37). Catalysed by malate dehydrogenase: mdh (MFFC18_44480).

Pantothenate biosynthesis, valine/L-aspartate => pantothenate (module M00119, partly present):
Step 1: L-Valine <=> 3-Methyl-2-oxobutanoic acid. Reaction R01214 (ilvE), as in step 5 of module M00019.
Step 2: 3-Methyl-2-oxobutanoic acid <=> 2-Dehydropantoate. 5,10-Methylenetetrahydrofolate + 3-Methyl-2-oxobutanoic acid + H2O <=> Tetrahydrofolate + 2-Dehydropantoate (R01226, EC 2.1.2.11). Catalysed by 3-methyl-2-oxobutanoate hydroxymethyltransferase: panB_1 (MFFC18_09900), panB_2 (MFFC18_15380).
Step 3: 2-Dehydropantoate <=> (R)-Pantoate. Reaction R02472. No gene is listed for this step.
Step 4: New starting compound: L-Aspartate <=> beta-Alanine. L-Aspartate <=> beta-Alanine + CO2 (R00489, EC 4.1.1.11). Catalysed by aspartate 1-decarboxylase: panD (MFFC18_31740).
Step 5: (R)-Pantoate + beta-Alanine <=> Pantothenate. ATP + (R)-Pantoate + beta-Alanine <=> AMP + Diphosphate + Pantothenate (R02473, EC 6.3.2.1). Catalysed by pantoate--beta-alanine ligase: panC (MFFC18_45570).

C10-C20 isoprenoid biosynthesis, bacteria (module M00364, partly present):
Step 1: Dimethylallyl diphosphate + Isopentenyl diphosphate <=> Geranyl diphosphate. Dimethylallyl diphosphate + Isopentenyl diphosphate <=> Diphosphate + Geranyl diphosphate (R01658, EC 2.5.1.1). Catalysed by geranylgeranyl diphosphate synthase, type II: MFFC18_35520.
Step 2: Geranyl diphosphate + Isopentenyl diphosphate <=> trans,trans-Farnesyl diphosphate. Geranyl diphosphate + Isopentenyl diphosphate <=> Diphosphate + trans,trans-Farnesyl diphosphate (R02003, EC 2.5.1.10). Catalysed by geranylgeranyl diphosphate synthase, type II: MFFC18_35520.
Step 3: trans,trans-Farnesyl diphosphate + Isopentenyl diphosphate <=> Geranylgeranyl diphosphate. trans,trans-Farnesyl diphosphate + Isopentenyl diphosphate <=> Diphosphate + Geranylgeranyl diphosphate (R02061, EC 2.5.1.29). Catalysed by geranylgeranyl diphosphate synthase, type II: MFFC18_35520.

dTDP-L-Rha biosynthesis, Glc-1P => dTDP-L-Rha (module M00793, partly present):
Step 1: D-Glucose 1-phosphate <=> dTDP-glucose. dTTP + D-Glucose 1-phosphate <=> Diphosphate + dTDP-glucose (R02328, EC 2.7.7.24). Catalysed by glucose-1-phosphate thymidylyltransferase: rmlA (MFFC18_01350).
Step 2: dTDP-glucose <=> dTDP-4-oxo-6-deoxy-D-glucose. dTDP-glucose <=> dTDP-4-oxo-6-deoxy-D-glucose + H2O (R06513, EC 4.2.1.46). Catalysed by dTDP-glucose 4,6-dehydratase: rffG_1 (MFFC18_01340).
Step 3: dTDP-4-oxo-6-deoxy-D-glucose <=> dTDP-4-dehydro-beta-L-rhamnose. Reaction R06514. No gene is listed for this step.
Step 4: dTDP-4-dehydro-beta-L-rhamnose <=> dTDP-L-rhamnose. dTDP-L-rhamnose + NADP+ <=> dTDP-4-dehydro-beta-L-rhamnose + NADPH + H+ (R02777, EC 1.1.1.133). Catalysed by dTDP-4-dehydrorhamnose reductase: rmlD (MFFC18_16850).

Further reactions:
Geranylgeranyl diphosphate <=> Prephytoene diphosphate. 2 Geranylgeranyl diphosphate <=> Diphosphate + Prephytoene diphosphate (R02065, EC 2.5.1.32). Catalysed by 15-cis-phytoene synthase: crtB (MFFC18_10160).
Prephytoene diphosphate <=> 15-cis-Phytoene. Prephytoene diphosphate <=> Diphosphate + 15-cis-Phytoene (R04218, EC 2.5.1.32). Catalysed by 15-cis-phytoene synthase: crtB.
Acetyl-CoA <=> Acetoacetyl-CoA. 2 Acetyl-CoA <=> CoA + Acetoacetyl-CoA (R00238, EC 2.3.1.9). Catalysed by acetyl-CoA C-acetyltransferase: thlA (MFFC18_10900).
trans-Anhydromevalonate 5-phosphate <=> Isopentenyl phosphate. trans-Anhydromevalonate 5-phosphate <=> Isopentenyl phosphate + CO2 (R12895, EC 4.1.1.126). Catalysed by flavin prenyltransferase: MFFC18_03380.
Glycine <=> L-Serine. 5,10-Methylenetetrahydrofolate + Glycine + H2O <=> Tetrahydrofolate + L-Serine (R00945, EC 2.1.2.1). Catalysed by glycine hydroxymethyltransferase: glyA (MFFC18_00280).
Hydroxypyruvate <=> D-Glycerate. D-Glycerate + NAD+ <=> Hydroxypyruvate + NADH + H+ (R01388, EC 1.1.1.29). Catalysed by glycerate dehydrogenase: hprA (MFFC18_19750).
Glycine <=> Ammonia. Glycine + Tetrahydrofolate + NAD+ <=> 5,10-Methylenetetrahydrofolate + Ammonia + CO2 + NADH + H+ (R01221, EC 1.4.1.27). Catalysed by glycine cleavage system P protein (glycine dehydrogenase): gcvP (MFFC18_37070); dihydrolipoyl dehydrogenase: lpdA (MFFC18_10780), lpd (MFFC18_16400); glycine cleavage system T protein (aminomethyltransferase): gcvT_1 (MFFC18_17680), gcvT_2 (MFFC18_37090); glycine cleavage system H protein: gcvH_1 (MFFC18_04520), gcvH_2 (MFFC18_37080).
Demethylmenaquinol <=> Menaquinol. Demethylmenaquinol + S-Adenosyl-L-methionine <=> Menaquinol + S-Adenosyl-L-homocysteine (R09736, EC 2.1.1.163). Catalysed by demethylmenaquinone methyltransferase / 2-methoxy-6-polyprenyl-1,4-benzoquinol methylase: ubiE_1 (MFFC18_03370).
4-Hydroxybenzoate + all-trans-Polyprenyl diphosphate <=> 4-Hydroxy-3-polyprenylbenzoate. all-trans-Polyprenyl diphosphate + 4-Hydroxybenzoate <=> 4-Hydroxy-3-polyprenylbenzoate + Diphosphate (R05000, EC 2.5.1.39). Catalysed by 4-hydroxybenzoate polyprenyltransferase: ubiA (MFFC18_03400).
4-Hydroxy-3-polyprenylbenzoate <=> 2-Polyprenylphenol. 2-Polyprenylphenol + CO2 <=> 4-Hydroxy-3-polyprenylbenzoate (R04985, EC 4.1.1.98). Catalysed by 4-hydroxy-3-polyprenylbenzoate decarboxylase: MFFC18_49160; flavin prenyltransferase: MFFC18_03380.
2-Methoxy-6-all-trans-polyprenyl-1,4-benzoquinol <=> 5-Methoxy-2-methyl-3-(all-trans-polyprenyl)benzene-1,4-diol. S-Adenosyl-L-methionine + 2-Methoxy-6-all-trans-polyprenyl-1,4-benzoquinol <=> S-Adenosyl-L-homocysteine + 5-Methoxy-2-methyl-3-(all-trans-polyprenyl)benzene-1,4-diol (R09737, EC 2.1.1.201). Catalysed by demethylmenaquinone methyltransferase / 2-methoxy-6-polyprenyl-1,4-benzoquinol methylase: ubiE_1.
D-Fructose 6-phosphate <=> D-Mannose 6-phosphate. D-Mannose 6-phosphate <=> D-Fructose 6-phosphate (R00772, EC 5.3.1.8). Catalysed by mannose-6-phosphate isomerase: gmuF (MFFC18_45460).
D-Mannose 6-phosphate <=> D-Mannose 1-phosphate (R01818, EC 5.4.2.8). Catalysed by phosphomannomutase: glmM (MFFC18_31180).
D-Mannose 1-phosphate <=> GDP-mannose. GTP + D-Mannose 1-phosphate <=> Diphosphate + GDP-mannose (R00885, EC 2.7.7.13). Catalysed by mannose-1-phosphate guanylyltransferase: manC (MFFC18_38440).
Isopenicillin N <=> Penicillin N (R04147, EC 5.1.1.17). Catalysed by isopenicillin-N epimerase: cefD (MFFC18_08200).
Uroporphyrinogen III <=> Precorrin 2. 2 S-Adenosyl-L-methionine + Uroporphyrinogen III <=> 2 S-Adenosyl-L-homocysteine + Precorrin 2 (R03194, EC 2.1.1.107). Catalysed by uroporphyrin-III C-methyltransferase: sumT (MFFC18_43970).
Anthraniloyl-CoA <=> 2-Methylquinolin-4-ol. Anthraniloyl-CoA + 2 Malonyl-CoA <=> 2-Methylquinolin-4-ol + 3 CO2 + 3 CoA (R12049, EC 2.3.1.-). Catalysed by acyl carrier protein: acpXL (MFFC18_40040), acpP_2 (MFFC18_46250).
Indoleglycerol phosphate <=> Indole. Indoleglycerol phosphate <=> Indole + D-Glyceraldehyde 3-phosphate (R02340, EC 4.2.1.20). Catalysed by tryptophan synthase alpha chain: trpA; tryptophan synthase beta chain: trpB.
L-Methionine <=> S-Adenosyl-L-methionine. Orthophosphate + Diphosphate + S-Adenosyl-L-methionine <=> ATP + L-Methionine + H2O (R00177, EC 2.5.1.6). Catalysed by S-adenosylmethionine synthetase: metK (MFFC18_38410).
O-Phospho-L-serine <=> N-[(2S)-2-Amino-2-carboxyethyl]-L-glutamate. O-Phospho-L-serine + L-Glutamate <=> N-[(2S)-2-Amino-2-carboxyethyl]-L-glutamate + Orthophosphate (R11705, EC 2.5.1.140). Catalysed by N-(2-amino-2-carboxyethyl)-L-glutamate synthase: sbnA (MFFC18_37640).
Chorismate <=> Prephenate (R01715, EC 5.4.99.5). Catalysed by chorismate mutase / prephenate dehydratase: pheA (MFFC18_00840).
Prephenate <=> Phenylpyruvate. Prephenate <=> Phenylpyruvate + H2O + CO2 (R01373, EC 4.2.1.51). Catalysed by chorismate mutase / prephenate dehydratase: pheA.
Phenylpyruvate <=> L-Phenylalanine. L-Phenylalanine + 2-Oxoglutarate <=> Phenylpyruvate + L-Glutamate (R00694, EC 2.6.1.1). Catalysed by aspartate aminotransferase: aspC_1 (MFFC18_15770), MFFC18_42120; aspartate aminotransferase: aspC_2 (MFFC18_15950).
Fe-coproporphyrin III <=> Heme. Fe-coproporphyrin III + 2 Hydrogen peroxide <=> Heme + 2 CO2 + 4 H2O (R11522, EC 1.3.98.5). Catalysed by hydrogen peroxide-dependent heme synthase: MFFC18_36880.
L-Arogenate <=> L-Phenylalanine. L-Arogenate <=> L-Phenylalanine + H2O + CO2 (R00691, EC 4.2.1.51). Catalysed by chorismate mutase / prephenate dehydratase: pheA.
trans,trans-Farnesyl diphosphate <=> di-trans,poly-cis-Undecaprenyl diphosphate. trans,trans-Farnesyl diphosphate + 8 Isopentenyl diphosphate <=> di-trans,poly-cis-Undecaprenyl diphosphate + 8 Diphosphate (R06447, EC 2.5.1.31). Catalysed by undecaprenyl diphosphate synthase: MFFC18_19570.
trans,trans-Farnesyl diphosphate <=> all-trans-Octaprenyl diphosphate. trans,trans-Farnesyl diphosphate + 5 Isopentenyl diphosphate <=> all-trans-Octaprenyl diphosphate + 5 Diphosphate (R09248, EC 2.5.1.90). Catalysed by octaprenyl-diphosphate synthase: ispB_1 (MFFC18_14240).
S-Farnesyl protein <=> Protein C-terminal S-farnesyl-L-cysteine. S-Farnesyl protein + H2O <=> Protein C-terminal S-farnesyl-L-cysteine + Peptide (R09845, EC 3.4.24.84). Catalysed by STE24 endopeptidase: MFFC18_41300.
Acyl-carrier protein + Malonyl-CoA <=> Malonyl-[acyl-carrier protein]. Malonyl-CoA + Acyl-carrier protein <=> CoA + Malonyl-[acyl-carrier protein] (R01626, EC 2.3.1.39). Catalysed by [acyl-carrier-protein] S-malonyltransferase: fabD (MFFC18_46270).
